AGORA2 Enterococcus faecium E0679: Alanine and aspartate metabolism
Organism: Enterococcus faecium E0679
6 reactions and 8 genes.

- L-alanine <-> D-alanine in the cytosol. Alanine Racemase (EC 5.1.1.1), encoded by 1138885.3.1949.peg. Rhea 20252; KEGG R00401; MetaNetX MNXR95693.
- 2 D-alanine + ATP -> ADP + D-Alanyl-D-alanine + H+ + phosphate in the cytosol. D-alanine--D-alanine ligase (EC 6.3.2.4), no gene assigned. MetaNetX MNXR614.
- N(omega)-(L-Arginino)succinate <-> L-arginine + Fumarate in the cytosol. Argininosuccinate Lyase (EC 4.3.2.1), encoded by 1138885.3.598_25.peg. Rhea 24023; KEGG R01086; MetaNetX MNXR95948.
- L-aspartate + ATP + L-glutamine + H2O -> AMP + L-asparagine + L-glutamate + H+ + Diphosphate in the cytosol. Asparagine Synthase (Glutamine-Hydrolysing) (EC 6.3.5.4), encoded by 1138885.3.67_11.peg. Rhea 12231; KEGG R00578; MetaNetX MNXR96059.
- L-asparagine + H2O -> L-aspartate + Ammonium in the cytosol. L-Asparagine Amidohydrolase / Cyanoamino Acid Metabolism / Nitrogen Metabolism Ec:3.5.1.1 Ec:3.5.1.38, encoded by 1138885.3.997_15.peg. MetaNetX MNXR81754.
- 2-Oxoglutarate + L-aspartate <-> L-glutamate + Oxaloacetate in the cytosol. Aspartate Transaminase (EC 2.6.1.1), encoded by 1138885.3.1006.peg or 1138885.3.1350.peg or 1138885.3.1482.peg or 1138885.3.1679.peg. Rhea 21827; KEGG R00355; MetaNetX MNXR96079.